gapfilled_cpd00037_c0 (C-CoMP-STC/GEM-mit1002): Exchange and demand reactions
Organism: an organism or community that the file does not name
1299 reactions.

Boundary reactions, extracellular, both ways: H+; Fumarate; Succinate; Pb; PPi; L-Proline; Na+; Cd2+; Cbl; Inosine; L-Glutamate; Cytidine; Ca2+; Cu2+; Thymidine; (R)-3-Hydroxybutanoate; NH3; Ni2+; K+; Glycerol; Phosphate; Deoxyadenosine; Uridine; Palmitate; D-Glucose; Deoxycytidine; Carnitine; Xylose; L-Aspartate; L-Alanine; XAN; Allantoin; Heme; D-Alanine; Galactose; Cytosine; Glycine; Thiamin; Acetoacetate; Butyrate; L-Lactate; Zn2+; Sulfate; BET; Myristic acid; Mn2+; Guanosine; Hg2+; Vitamin B12; Choline; Uracil; ocdca; Adenine; Calomide; H2O; Mg; fe3; O2; Methanol; CO2; Enterobactin; Fe-enterochlin.

Boundary reactions, cytosol, leaves the system: S-Adenosyl-4-methylthio-2-oxobutanoate; Biomass; glycogen(n-1); 5'-Deoxyadenosine; p-Cresol; ABEE; 2-Amino-4-hydroxy-6-hydroxymethyl-7-8-dihydropteridinediphosphate; PPi; H+; Dihydropteroate; ATP; Glycine; gamma-Glutamylcysteine; ADP; Phosphate; GSH; Lipoamide; 2-Methyl-1-hydroxypropyl-TPP; TPP; S-(2-Methylpropionyl)-dihydrolipoamide; IMP; PRPP; HYXN; Acetyl-CoA; L-Serine; CoA; O-Acetyl-L-serine; CMP; CDP; Fumarate; UDP-N-acetylglucosamine; Undecaprenyl-diphospho-N-acetylmuramoyl-L-alanyl-D-glutamyl-meso-2-6-diaminopimeloyl-D-alanyl-D-alanine; UDP; Undecaprenyl-diphospho-N-acetylmuramoyl--N-acetylglucosamine-L-ala-D-glu-meso-2-6-diaminopimeloyl-D-ala-D-ala; H2O; Isochorismate; Pyruvate; 2,3-Dihydroxy-2,3-dihydrobenzoate; fa6; AMP; fa6coa; L-Glutamate; L-Cysteine; dCDP; dCTP; Oxaloacetate; CO2; Phosphoenolpyruvate; 2-Hydroxyethyl-ThPP; S-Acetyldihydrolipoamide; Maltose; D-Glucose; dTDP-4-oxo-6-deoxy-D-glucose; dTDP-4-oxo-L-rhamnose; Myristoyl-ACP; Myristoyl-CoA; ACP; 2'-Deoxy-5-hydroxymethylcytidine-5'-diphosphate; 2'-Deoxy-5-hydroxymethylcytidine-5'-triphosphate; DNA replication; H2; Ubiquinone-8; Ubiquinol-8; 1-deoxy-D-xylulose5-phosphate; 3-Amino-2-oxopropyl phosphate; Pyridoxine phosphate; Oxalosuccinate; 2-Oxoglutarate; (S)-3-Hydroxyisobutyryl-CoA; 3-Hydroxyisobutyrate; CDP-1,2-diisohexadecanoylglycerol; Diisohexadecanoylphosphatidylserine; N2-Succinyl-L-ornithine; N-Succinyl-L-glutamate 5-semialdehyde; NAD; Betaine aldehyde; NADH; BET; Diisohexadecanoylphosphatidylglycerophosphate; Diisohexadecanoylphosphatidylglycerol; gly-asp-L; L-Aspartate; GTP; Sulfate; GDP; APS; dCMP; Adenylosuccinate; Cytidine; CTP; 4-phosphopantothenate; (R)-4'-Phosphopantothenoyl-L-cysteine; UDP-glucose; UDPglucuronate; L-Glutamyl 5-phosphate; O2; Catechol; 2-Hydroxymuconic semialdehyde; 10-Formyltetrahydrofolate; 10-Formyl-THF-L-glutamate; N-Acetyl-L-glutamate; Deoxycytidine; Succinate; D-fructose-6-phosphate; D-fructose-1,6-bisphosphate; 1-Acyl-sn-glycero-3-phosphoethanolamine hexadec-9-enoyl; Glycerophosphoethanolamine; hexadecenoate; 3-Oxopropanoate; Pb; L-histidinol-phosphate; imidazole acetol-phosphate; UroporphyrinogenI; CoproporphyrinogenI; Dihydroneopterin; Glycolaldehyde; 6-hydroxymethyl dihydropterin; NH3; H2O2; 7,8-Dihydroneopterin 3'-triphosphate; Dihydroneopterin phosphate; AICAR; 5-Amino-4-imidazolecarboxyamide; Glycerol-3-phosphate; CDP-1,2-diisopentadecanoylglycerol; Diisopentadecanoylphosphatidylglycerophosphate; FADH2; FAD; fa4coa; 1-anteisopentadecanoyl-sn-glycerol 3-phosphate; 1-tetradecanoyl-sn-glycerol 3-phosphate; 1,2-ditetradecanoyl-sn-glycerol 3-phosphate; 1,2-diisohexadecanoyl-sn-glycerol 3-phosphate; 2,3-Dihydroxy-isovalerate; 3-Methyl-2-oxobutanoate; (R)-3-Hydroxyoctanoyl-[acyl-carrier protein]; (2E)-Octenoyl-[acp]; fa11coa; 1-isoheptadecanoyl-sn-glycerol 3-phosphate; D-Ribulose5-phosphate; Formate; 3-4-dihydroxy-2-butanone4-phosphate; 12-methyl-3-hydroxy-tetra-decanoyl-ACP; 12-methyl-trans-tetra-dec-2-enoyl-ACP; Glycerone-phosphate; 2-Phenylacetamide; PACT; LACT; Galactose; Quinolinate.

Boundary reactions, cytosol, leaves the system: Iminoaspartate; S-(Hydroxymethyl)glutathione; S-Formylglutathione; 5-Methylthioadenosine; Adenine; 5-Methylthio-D-ribose; CDP-1,2-diisotetradecanoylglycerol; Diisotetradecanoylphosphatidylserine; D-Arabinose5-phosphate; Bis(5'-adenosyl) pentaphosphate; 8-methyl-3-hydroxy-decanoyl-ACP; 8-methyl-trans-dec-2-enoyl-ACP; D-Erythrose4-phosphate; 4-Phosphoerythronate; two disacharide linked murein units, tetrapeptide corsslinked tetrapeptide (A2pm->D-ala) (middle of chain); two linked disacharide tetrapeptide murein units (uncrosslinked, middle of chain); 3-Oxo-2-methylpropanoate; Propionyl-CoA; Orotidylic acid; UMP; 4-Methyl-5--2-phosphoethyl-thiazole; 4-Amino-2-methyl-5-diphosphomethylpyrimidine; Thiamine phosphate; 2-dodecanoyl-sn-glycerol 3-phosphate; ddca; NADP; 5-Methyltetrahydrofolate; NADPH; 5-10-Methylenetetrahydrofolate; S-Adenosyl-homocysteine; 5-Methyltetrahydropteroyltri-L-glutamate; S-Adenosyl-L-methionine; Tetrahydropteroyltri-L-glutamate; dATP; Uridine; dADP; 1,2-Diacyl-sn-glycerol ditetradec-7-enoyl; 1,2-ditetradec-7-enoyl-sn-glycerol 3-phosphate; XAN; XTP; XMP; 1,2-Dianteisoheptadecanoyl-sn-glycerol; 1,2-dianteisoheptadecanoyl-sn-glycerol 3-phosphate; Octodecanoyl-ACP; strcoa; Indoleglycerol phosphate; Glyceraldehyde3-phosphate; indol; 1-dodecanoyl-sn-glycerol 3-phosphate; Maltopentaose; Glucose-1-phosphate; Maltotetraose; Lipid A disaccharide; Lipid IV(A); UDP-MurNAc; L-alanine-D-glutamate-meso-2,6-diaminoheptanedioate-D-alanine; UDP-N-acetylmuramoyl-L-alanyl-D-gamma-glutamyl-meso-2,6-diaminopimelate-D-alanine; 3-Deoxy-D-manno-octulosonate8-phosphate; Gly-Phe; L-Phenylalanine; 4-Phospho-L-aspartate; L-Proline; Na+; CDP-1,2-ditetradec-7-enoylglycerol; 3-Hydroxy-L-kynurenine; L-Alanine; 3-Hydroxyanthranilate; Pyridoxamine phosphate; Pyridoxal phosphate; 2-octadec-11-enoyl-sn-glycerol 3-phosphate; octadecenoate; cAMP; Butyryl-ACP; Malonyl-acyl-carrierprotein-; 3-Oxohexanoyl-[acp]; L-Histidine; Urocanate; Hexanoyl-CoA; 3-Oxooctanoyl-CoA; 5-methyl-3-hydroxy-hexanoyl-ACP; 5-methyl-trans-hex-2-enoyl-ACP; Cd2+; H2S2O3; trdrd; Acetate; Sulfite; trdox; L-Glutamine; L-Asparagine; 2-Methylbutyryl-CoA; Tiglyl-CoA; CDP-1,2-ditetradecanoylglycerol; phosphatidylserine ditetradecanoyl; 3-Carboxy-1-hydroxypropyl-ThPP; S-Succinyldihydrolipoamide; Hexadecenoyl-ACP; Cbl; CDP-1,2-dihexadec-9-enoylglycerol; phosphatidylserine dihexadec-9-enoyl; Glycerophosphoglycerol; Glycerol; 2-Isopropylmalate; H2CO3; Holo-[carboxylase]; Carboxybiotin-carboxyl-carrier protein; H2S; Shikimate; 3-phosphoshikimate; Nicotinate ribonucleotide; Nicotinate D-ribonucleoside; Prephenate; p-hydroxyphenylpyruvate; D-Mannose1-phosphate; GDP-mannose; 3-phosphoadenylylsulfate; Octanoyl-CoA; (2E)-Octenoyl-CoA; 3MOP; 2-Methyl-1-hydroxybutyl-TPP; LL-2,6-Diaminopimelate; meso-2,6-Diaminopimelate; Guanosine 3',5'-bis(diphosphate); L-alanylglycine; Nitrite; Menaquinone 8; Menaquinol 8; Inosine; Porphobilinogen; Hydroxymethylbilane; Acetylphosphate; Hexanoyl-ACP; 3-oxooctanoyl-acp; phosphatidylethanolamine ditetradecanoyl; 2-Acyl-sn-glycero-3-phosphoethanolamine dodecanoyl; Dephospho-CoA; 2-Deoxy-D-gluconate; 3-Dehydro-2-deoxy-D-gluconate; ITP; Phosphoribosyl-ATP; 7-methyl-3-hydroxy-octanoyl-ACP; 7-methyl-trans-oct-2-enoyl-ACP; 2-Demethylmenaquinone 8; 2-Demethylmenaquinol 8; 1,3-Bisphospho-D-glycerate; Inositol 1-phosphate; L-Inositol; S-Dihydroorotate; Orotate; 5-Dehydro-4-deoxy-D-glucuronate; 2,5-Diketo-3-deoxy-D-gluconate.

Boundary reactions, cytosol, leaves the system: UroporphyrinogenIII; phosphatidylserine dioctadecanoyl; phosphatidylethanolamine dioctadecanoyl; (S)-3-Hydroxybutyryl-CoA; Acetoacetyl-CoA; Undecaprenylphosphate; UDPMurAc(oyl-L-Ala-D-gamma-Glu-L-Lys-D-Ala-D-Ala); MurAc(oyl-L-Ala-D-gamma-Glu-L-Lys-D-Ala-D-Ala)-diphospho- undecaprenol; Ca2+; DAHP; 5-Dehydroquinate; ADPglucose; Dodecanoyl-ACP; (2E)-Dodecenoyl-[acp]; Cu2+; Cob(I)yrinate diamide; Triphosphate; Adenosyl cobyrinate diamide; Tetrahydrofolate; L-Argininosuccinate; L-Arginine; Lauroyl-CoA; L-Histidinol; 1-octadec-11-enoyl-sn-glycerol 3-phosphate; Homogentisate; 4-Maleylacetoacetate; CDP-1,2-dianteisopentadecanoylglycerol; Dianteisopentadecanoylphosphatidylserine; (2E)-Dodecenoyl-CoA; GMP; Guanosine; dTDPglucose; Riboflavin; Reduced riboflavin; L-2-Lysophosphatidylethanolamine; UTP; Acetaldehyde; 2-C-methyl-D-erythritol4-phosphate; N-Acetyl-L-aspartate; Selenomethionine; Se-Adenosylselenomethionine; (R)-3-Hydroxybutanoyl-[acyl-carrier protein]; But-2-enoyl-[acyl-carrier protein]; 2,5-Diamino-6-(5'-triphosphoryl-3',4'-trihydroxy-2'-oxopentyl)- amino-4-oxopyrimidine; 4-(Phosphonooxy)-threonine; 2-Amino-3-oxo-4-phosphonooxybutyrate; Thymidine; TTP; dTDP; 2-methyl-3-hydroxy-butyryl-CoA; 2-Methylacetoacetyl-CoA; Chorismate; Anthranilate; Palmitoyllipoteichoic acid (n=24), linked, unsubstituted; Palmitoyllipoteichoic acid (n=24), linked, N-acetyl-D-glucosamine; gly-pro-L; dGTP; dGDP; Phosphatidylglycerophosphate dihexadec-9-enoyl; Phosphatidylglycerol dihexadec-9-enoyl; dGMP; Deoxyguanosine; fa4; Acetoacetyl-ACP; 2-Acyl-sn-glycero-3-phosphoethanolamine (n-C16:0); Palmitate; 3-Oxooctodecanoyl-ACP; 3-Hydroxyoctodecanoyl-ACP; (R)-3-Hydroxybutanoate; L-Histidinal; D-Ribulose 1,5-bisphosphate; 1,2-diisotetradecanoyl-sn-glycerol 3-phosphate; Dianteisopentadecanoylphosphatidylglycerophosphate; L-3-Cyanoalanine; gamma-Glutamyl-beta-cyanoalanine; 1-Acyl-sn-glycero-3-phosphoglycerol hexadec-9-enoyl; N-Acetyl-D-glucosamine(anhydrous)N-Acetylmuramyl-tetrapeptide; N-Acetyl-D-glucosamine; 1,6-anhydrous-N-Acetylmuramyl-tetrapeptide; 2-Acyl-sn-glycero-3-phosphoglycerol dodecanoyl; (R)-3-Hydroxyacyl-[acyl-carrier protein]; 2,5-Diamino-6-(5'-phosphoribosylamino)-4-pyrimidineone; Dihydrolipoamide; Isobutyryl-CoA; beta-D-Glucose 6-phosphate; L-Lactate; Phenylpyruvate; 2-Hydroxyphenylacetate; Ni2+; 1-hexadecanoyl-sn-glycerol 3-phosphate; O-Succinyl-L-homoserine; Homocysteine; HMA; (2E)-Tetradecenoyl-[acp]; Formamidopyrimidine nucleoside triphosphate; 2,5-Diaminopyrimidine nucleoside triphosphate; Octadecanoyl-ACP; 1-octadecanoyl-sn-glycerol 3-phosphate; 1,2-Diisopentadecanoyl-sn-glycerol; 1,2-diisopentadecanoyl-sn-glycerol 3-phosphate; 2-Methylcitrate; Glycerophosphocholine; Choline; Glyoxalate; Anteisopentadecanoyllipoteichoic acid (n=24), linked, unsubstituted; Anteisopentadecanoyllipoteichoic acid (n=24), linked, N-acetyl-D-glucosamine; CDP-1,2-dihexadecanoylglycerol; Phosphatidylglycerophosphate dihexadecanoyl; O-Acetyl-L-homoserine; K+; Decanoyl-ACP; 3-oxododecanoyl-acp; (S)-Hydroxydecanoyl-CoA; (2E)-Decenoyl-CoA; 2-Octaprenyl-3-methyl-5-hydroxy-6-methoxy-1,4-benzoquinone; HMG-CoA; 3-Methylglutaconyl-CoA; 5-10-Methenyltetrahydrofolate; hexadecanoyl-acp; Palmitoyl-CoA; 1,2-Diacyl-sn-glycerol dioctadec-11-enoyl; 1,2-dioctadec-11-enoyl-sn-glycerol 3-phosphate; KDO; L-Aspartate4-semialdehyde; Dihydrodipicolinate; 1,2-Diacyl-sn-glycerol dihexadecanoyl; 1,2-dihexadecanoyl-sn-glycerol 3-phosphate; (S)-3-Hydroxydodecanoyl-CoA; Glycerate; Tartronate semialdehyde; Gly-Tyr; L-Tyrosine; CDP-1,2-dioctadec-11-enoylglycerol; Phosphatidylglycerophosphate dioctadec-11-enoyl; 1-Pyrroline-5-carboxylate; 2-octadecanoyl-sn-glycerol 3-phosphate; ocdca; fa3coa; 1-isopentadecanoyl-sn-glycerol 3-phosphate; 3-oxotetradecanoyl-acp; Urate; Isocitrate; Isopentenyldiphosphate; all-trans-Hexaprenyl diphosphate; all-trans-Heptaprenyl diphosphate; N-Carbamoyl-L-aspartate; L-Methionine; Aminoacetone; 2-Oxopropanal; Succinyl-CoA.

Boundary reactions, cytosol, leaves the system: L-Homoserine; Guanosine 5'-triphosphate,3'-diphosphate; L-Malate; 2-Acyl-sn-glycero-3-phosphoethanolamine octadec-11-enoyl; IDP; tRNA-Glu; L-Glutamyl-tRNA-Glu; Heme; Farnesyldiphosphate; hemeO; Methylisocitrate; 3-Methyl-1-hydroxybutyl-TPP; S-(3-Methylbutanoyl)-dihydrolipoamide-E; FMN; Sedoheptulose 1,7-bisphosphate; Undecaprenyl-diphospho-N-acetylmuramoyl-(N-acetylglucosamine)-L-alanyl-D-glutamyl-L-lysyl-D-alanyl-D-alanine; Undecaprenyl-diphospho-N-acetylmuramoyl-(N-acetylglucosamine)-L-alanyl-D-glutaminyl-L-lysyl-D-alanyl-D-alanine; 5-Aminolevulinate; Malonyl-CoA; 1,2-dioctadecanoyl-sn-glycerol 3-phosphate; Gly-Gln; Benzamide; Benzoate; Phosphopantetheine; Deoxyadenosine; 1,6-anhydrous-N-Acetylmuramate; MurNAc 6-phosphate; Phosphoribosyl-AMP; phosphoribosylformiminoaicar-phosphate; 2-Keto-3-deoxy-6-phosphogluconate; Precorrin 2; Sirohydrochlorin; 2-Acyl-sn-glycero-3-phosphoethanolamine tetradecanoyl; Myristic acid; L-Isoleucine; 11-methyl-3-hydroxy-dodecanoyl-ACP; 11-methyl-trans-dodec-2-enoyl-ACP; Tetrahydrobiopterin; Dihydrobiopterin; (S)-3-Hydroxyhexadecanoyl-CoA; (2E)-Hexadecenoyl-CoA; Mevalonic acid; D-Glucosamine phosphate; 2,3-Dihydroxy-3-methylvalerate; (R)-3-Hydroxy-3-methyl-2-oxopentanoate; 4--1-D-Ribitylamino-5-aminouracil; 6-7-Dimethyl-8--1-D-ribityllumazine; Diisohexadecanoylphosphatidylethanolamine; S-Ribosylhomocysteine; ala-L-Thr-L; L-Threonine; 6-methyl-3-hydroxy-octanoyl-ACP; 6-methyl-trans-oct-2-enoyl-ACP; D-Alanine; D-Glutamate; 2-Oxobutyrate; 2-Acyl-sn-glycero-3-phosphoethanolamine (n-C18:0); L-Glutamate1-semialdehyde; ribose-5-phosphate; RNA transcription; 3-Dehydroshikimate; (2E)-Decenoyl-[acp]; Acrylyl-CoA; 2-Octaprenyl-3-methyl-5-hydroxy-6-methoxy-1,4-benzoquinol; D-Tagatose 6-phosphate; D-Tagatose 1,6-biphosphate; 4-Guanidinobutanamide; 4-Guanidinobutanoate; Xanthosine; D-Ribose; 5-Phosphoribosylamine; 2-phospho-4--cytidine5-diphospho-2-C-methyl-D-erythritol; 2-C-methyl-D-erythritol2-4-cyclodiphosphate; (R)-3-hydroxy-cis-dodec-5-enoyl-[acyl-carrier protein]; trans-3-cis-5-dodecenoyl-[acyl-carrier protein]; Hydroxypyruvate; CDP-1,2-dioctadecanoylglycerol; phosphoribulosylformimino-AICAR-phosphate; CDP-1,2-dianteisoheptadecanoylglycerol; Dianteisoheptadecanoylphosphatidylserine; R-3-hydroxypalmitoyl-acyl-carrierprotein-; 3-oxohexadecanoyl-acp; N-Acetyl-D-glucosamine 6-phosphate; apo-ACP; 2-keto-3-deoxygluconate; HCN; Thiocyanate; 4-Imidazolone-5-propanoate; N-Formimino-L-glutamate; Adenosine; L-Valine; D-Lactate; two linked disacharide pentapeptide and tetrapeptide murein units (uncrosslinked, middle of chain); Biotinyl-5-AMP; Apo-[carboxylase]; Glycogen; 1-Acyl-sn-glycero-3-phosphoglycerol octadecanoyl; Deoxyuridine; dUMP; (R)-3-hydroxy-cis-vacc-11-enoyl-[acyl-carrier protein]; trans-3-cis-11-vacceoyl-[acyl-carrier protein]; Gly-Cys; 1-tetradec-7-enoyl-sn-glycerol 3-phosphate; tetradecenoate; Cytochrome c2+; Cytochrome c3+; 4-Hydroxybenzoate; Solanesyl diphosphate; Nonaprenyl-4-hydroxybenzoate; applipoprotein; phosphatidylethanolamine dihexadecanoyl; Lipoprotein; 1,2-didodecanoyl-sn-glycerol 3-phosphate; CDP-1,2-didodecanoylglycerol; 2-hexadec-9-enoyl-sn-glycerol 3-phosphate; O2-; 14-methyl-3-hydroxy-hexa-decanoyl-ACP; 14-methyl-trans-hexa-dec-2-enoyl-ACP; D-3-Hydroxydodecanoyl-[acp]; 3-Oxoadipate; 3-Oxoadipyl-CoA; Agmatine; CoproporphyrinogenIII; ProtoporphyrinogenIX; beta-D-Glucose 1-phosphate; Aminoacetaldehyde; Carnitine; Toxopyrimidine; 4-Amino-5-phosphomethyl-2-methylpyrimidine; Xylose; Acetyl-maltose; Ala-Gln; UDP-2,3-bis(3-hydroxytetradecanoyl)glucosamine; Lipid X; Mercaptopyruvate; Phosphatidylglycerol dihexadecanoyl; 2-Acyl-sn-glycero-3-phosphoglycerol hexadecanoyl; Maltohexaose; Nicotinamide ribonucleotide; N-Ribosylnicotinamide; Ala-Leu; L-Leucine; dUTP; dUDP; O-Phospho-L-homoserine; N2-Succinyl-L-arginine; L-Lysine; L-beta-Lysine; 4--cytidine5-diphospho-2-C-methyl-D-erythritol; phosphatidylserine didodecanoyl.

Boundary reactions, cytosol, leaves the system: phosphatidylethanolamine didodecanoyl; 3-Phosphoglycerate; gly-glu-L; Inositol 3-phosphate; D-Galacturonate; D-Tagaturonate; 5-O--1-Carboxyvinyl-3-phosphoshikimate; 15-methyl-3-hydroxy-hexa-decanoyl-ACP; 15-methyl-trans-hexa-dec-2-enoyl-ACP; Geranoyl-CoA; Isohexenyl-glutaconyl-CoA; fa12; fa12coa; UDP-galactose; AppppA; BIOT; tRNA(Pro); L-Prolyl-tRNA(Pro); 1-Acyl-sn-glycero-3-phosphoethanolamine tetradecanoyl; Neu5Ac; N-Acetyl-D-mannosamine; Protein biosynthesis; Tetradecenoyl-CoA; n-acetylglutamyl-phosphate; Dianteisopentadecanoylphosphatidylethanolamine; Decanoyl-CoA; UDP-N-acetylmuramoyl-L-alanyl-D-glutamate; UDP-N-acetylmuramoyl-L-alanyl-D-gamma-glutamyl-meso-2-6-diaminopimelate; dTMP; (R)-3-hydroxy-cis-palm-9-eoyl-[acyl-carrier protein]; trans-3-cis-9-palmitoleoyl-[acyl-carrier protein]; GDP-L-rhamnose; GDP-4-oxo-L-rhamnose; phosphatidylethanolamine dihexadec-9enoyl; 4-Oxobutanoate; Oxopent-4-enoate; 1-Hydroxy-2-methyl-2-butenyl 4-diphosphate; DMAPP; Phosphatidylglycerophosphate dioctadecanoyl; Phosphatidylglycerol dioctadecanoyl; L-Kynurenine; 2-Acyl-sn-glycero-3-phosphoglycerol octadecanoyl; Oxalate; Phosphatidylglycerophosphate ditetradec-7-enoyl; Phosphatidylglycerol ditetradec-7-enoyl; 1-Acyl-sn-glycero-3-phosphoglycerol tetradec-7-enoyl; Allantoin; (R)-3-Hydroxydecanoyl-[acyl-carrier protein]; 3-oxodecanoyl-acp; D-erythro-imidazol-glycerol-phosphate; Diisoheptadecanoylphosphatidylglycerophosphate; Diisoheptadecanoylphosphatidylglycerol; 1,2-dihexadec-9-enoyl-sn-glycerol 3-phosphate; Guanine; Imidazole acetaldehyde; 4-Imidazoleacetate; 1,2-dianteisopentadecanoyl-sn-glycerol 3-phosphate; D-3-Hydroxyhexanoyl-[acp]; 6-Phospho-D-gluconate; 5-Formyltetrahydrofolate; L-Tryptophan; 5'-Phosphoribosyl-4-carboxy-5-aminoimidazole; SAICAR; N-Acetyl-D-glucosamine(anhydrous)N-Acetylmuramyl-tripeptide; L-alanine-D-glutamate-meso-2,6-diaminoheptanedioate; N-Acetyl-D-glucosamine(anhydrous)N-Acetylmuramic acid; trans,trans,cis-Geranylgeranyl diphosphate; Glutaryl-CoA; Crotonyl-CoA; D-Xylulose5-phosphate; 3-Isopropylmalate; 2-Isopropylmaleate; 2-isopropyl-3-oxosuccinate; 1,2-Diisohexadecanoyl-sn-glycerol; 2-Acyl-sn-glycero-3-phosphoglycerol tetradec-7-enoyl; Butyryl-CoA; Propionyl phosphate; Uracil; 1,2-Diacyl-sn-glycerol dioctadecanoyl; Gly-Leu; 2-hexadecanoyl-sn-glycerol 3-phosphate; Acetyl-ACP; L-Methionine S-oxide; Amylotriose; Undecaprenyl-diphospho-N-acetylmuramoyl-(N-acetylglucosamine)-L-alanyl-gamma-D-glutamyl-L-lysyl-D-alanyl-D-alanine; Undecaprenyl-diphospho-N-acetylmuramoyl-(N-acetylglucosamine)-L-alanyl-D-isoglutaminyl-L-lysyl-D-alanyl-D-alanine; Carbamoylphosphate; Adenosine 3-5-bisphosphate; Glycerone; S-(2-Methylbutanoyl)-dihydrolipoamide-E; UDP-N-acetylmuramoyl-L-alanine; FAICAR; 2-Phospho-D-glycerate; ala-L-glu-L; Protocatechuate; Hexadecenoyl-CoA; Cytosine; 5-phosphoribosyl-5-carboxyaminoimidazole; Cys-Gly; 2-Acyl-sn-glycero-3-phosphoglycerol tetradecanoyl; N-Formyl-GAR; GAR; Diisopentadecanoylphosphatidylserine; Diisopentadecanoylphosphatidylethanolamine; ala-L-asp-L; Inositol 4-phosphate; 2-Octaprenyl-3-methyl-6-methoxy-1,4-benzoquinone; Formamide; UDP-3-O-(beta-hydroxymyristoyl)-D-glucosamine; Methacrylyl-CoA; D-erythro-3-Methylmalate; ADPribose; 3-Oxodecanoyl-CoA; 4MOP; D-Fructose; (3S)-3-Hydroxyadipyl-CoA; Octanoyl-ACP; 1-Acyl-sn-glycero-3-phosphoethanolamine dodecanoyl; L-Lactaldehyde; 3-Hydroxy-3-(4-methylpent-3-en-1-yl)glutaryl-CoA; 7-Methyl-3-oxo-6-octenoyl-CoA; 8-Amino-7-oxononanoate; 7-8-Diaminononanoate; N-Succinyl-L-glutamate; Octadecenoyl-ACP; Dianteisopentadecanoylphosphatidylglycerol; N-5-phosphoribosyl-anthranilate; 1-(2-carboxyphenylamino)-1-deoxyribulose 5-phosphate; Ethanol; 13-methyl-3-hydroxy-tetra-decanoyl-ACP; 13-methyl-trans-tetra-dec-2-enoyl-ACP; phosphoserine; Thiamin; 1,2-Diisoheptadecanoyl-sn-glycerol; 1,2-diisoheptadecanoyl-sn-glycerol 3-phosphate; fa1coa; 1-isotetradecanoyl-sn-glycerol 3-phosphate; gamma-Glutamyl-3-aminopropiononitrile; R-3-Hydroxyoctadecanoyl-acyl-carrierprotein-; trans-octadec-2-enoyl-[acyl-carrier protein]; Acetoacetate; Fumarylacetoacetate; Dianteisoheptadecanoylphosphatidylglycerophosphate; Dianteisoheptadecanoylphosphatidylglycerol; 3-Oxopalmitoyl-CoA; Precorrin 1; 2-Oxo-3-hydroxy-4-phosphobutanoate; N-Carbamoylputrescine; Putrescine; phosphatidylserine dihexadecanoyl.

Boundary reactions, cytosol, leaves the system: 10-methyl-3-hydroxy-dodecanoyl-ACP; 10-methyl-trans-dodec-2-enoyl-ACP; 2-Acyl-sn-glycero-3-phosphoglycerol octadec-11-enoyl; (2E)-Hexenoyl-[acp]; Deamido-NAD; Isovaleryl-CoA; Dimethylacryloyl-CoA; Phosphatidylglycerophosphate ditetradecanoyl; Phosphatidylglycerol ditetradecanoyl; 5-Amino-6--5-phosphoribosylaminouracil; 2-Octaprenyl-6-methoxy-1,4-benzoquinol; 2-Octaprenyl3-methyl-6-methoxy- 1,4-benzoquinol; Isopentadecanoyllipoteichoic acid (n=24), linked, unsubstituted; Isopentadecanoyllipoteichoic acid (n=24), linked, N-acetyl-D-glucosamine; Propionyladenylate; UppppU; 1-Acyl-sn-glycero-3-phosphoglycerol hexadecanoyl; Butyrate; NO; Nitrate; (S)-Hydroxyoctanoyl-CoA; 1-isohexadecanoyl-sn-glycerol 3-phosphate; 6-phospho-D-glucono-1-5-lactone; Oxidized glutathione; UDP-3-O-(beta-hydroxymyristoyl)-N-acetylglucosamine; Farnesylfarnesylgeraniol; 3-Octaprenyl-4-hydroxybenzoate; Sedoheptulose7-phosphate; 1,2-Dianteisopentadecanoyl-sn-glycerol; PAN; 1,6-anhydrous-N-Acetylmuramyl-tripeptide; L-Methionine (R)-S-oxide; Aminoethanol; CMP-KDO; 3-Oxododecanoyl-CoA; 4-Hydroxy-L-threonine; D-Altronate; Cobinamide; Adenosyl cobinamide; 4-Hydroxy-2-oxoglutarate; UDP-N-acetylglucosamine enolpyruvate; Zn2+; 9-methyl-3-hydroxy-decanoyl-ACP; 9-methyl-trans-dec-2-enoyl-ACP; N-Pantothenoylcysteine; D-mannose-6-phosphate; 2-Acyl-sn-glycero-3-phosphoethanolamine tetradec-7-enoyl; deoxyribose-5-phosphate; Thyminose; 1-Acyl-sn-glycero-3-phosphoethanolamine hexadecanoyl; Lipoylprotein; S-Aminomethyldihydrolipoylprotein; Oxidizedferredoxin; Reducedferredoxin; Diisotetradecanoylphosphatidylethanolamine; Mn2+; (2E)-Tetradecenoyl-CoA; Melibiose; Propionate; fa1; Geranylgeranyl diphosphate; pendp; Melitose; Sucrose; Phosphatidylglycerophosphate didodecanoyl; Phosphatidylglycerol didodecanoyl; 5'-Phosphoribosylformylglycinamidine; AIR; 4-Hydroxy-2-oxovalerate; 1-Acyl-sn-glycero-3-phosphoglycerol dodecanoyl; Hg2+; trans-Octodec-2-enoyl-ACP; 2-tetradecanoyl-sn-glycerol 3-phosphate; Diisotetradecanoylphosphatidylglycerophosphate; Diisotetradecanoylphosphatidylglycerol; CDP-1,2-diisoheptadecanoylglycerol; Diisoheptadecanoylphosphatidylserine; Undecaprenyl diphospho N-acetyl-glucosamine; Hg; phosphatidylserine dioctadec-11-enoyl; Ala-Ala; UDP-N-acetylmuramoyl-L-alanyl-gamma-D-glutamyl-L-lysine; glutaredoxin (reduced); glutaredoxin (oxidized); ADC; Lauroyl-KDO2-lipid IV(A); kdo2-lipid iva; Calomide; (S)-Hydroxyhexanoyl-CoA; 3-Oxohexanoyl-CoA; 2-Phosphoglycolate; Glycolate; Fe2+; fe3; Chitobiose; 4a-Hydroxytetrahydrobiopterin; Glycerophosphoserine; dAMP; D-glucose-6-phosphate; Tetradecenoyl-ACP; 2-Octaprenylphenol; 1-anteisoheptadecanoyl-sn-glycerol 3-phosphate; Peptide-L-methionine; Peptide-L-methionine (R)-S-oxide; D-Mannonate; D-Fructuronate; 4-Aminobutanal; GABA; fa11; Ala-His; 3-Phosphonooxypyruvate; D-Galactose 1-phosphate; Dianteisoheptadecanoylphosphatidylethanolamine; Dihydrolipolprotein; KDO-lipid IV(A); Gly-Met; (2E)-Hexadecenoyl-[acp]; 4-methyl-3-hydroxy-hexanoyl-ACP; 4-methyl-trans-hex-2-enoyl-ACP; 1-Acyl-sn-glycero-3-phosphoethanolamine tetradec-7-enoyl; Pantoate; 2-Dehydropantoate; cis-Aconitate; D-Glucosamine1-phosphate; N-Acetyl-D-glucosamine1-phosphate; Stearoyllipoteichoic acid (n=24), linked, unsubstituted; Stearoyllipoteichoic acid (n=24), linked, N-acetyl-D-glucosamine; fa3; Siroheme; L-2-Amino-acetoacetate; Dethiobiotin; N-Acetyl-D-galactosamine 6-phosphate; D-Galactosamine 6-phosphate; Stachyose; phosphatidylserine ditetradec-7-enoyl; phosphatidylethanolamine ditetradec-7-enoyl; dTDP-rhamnose; D-Glyceraldehyde; 1-hexadec-9-enoyl-sn-glycerol 3-phosphate; TRHL; 1-Acyl-sn-glycero-3-phosphoglycerol tetradecanoyl; Isohexadecanoyllipoteichoic acid (n=24), linked, unsubstituted; Isohexadecanoyllipoteichoic acid (n=24), linked, N-acetyl-D-glucosamine; Citrulline; 2-tetradec-7-enoyl-sn-glycerol 3-phosphate; (R)-3-Hydroxybutanoyl-CoA; three disacharide linked murein units (tetrapeptide crosslinked tetrapeptide (A2pm->D-ala) & tetrapeptide corsslinked tetrapeptide (A2pm->D-ala)) (middle of chain); three disacharide linked murein units (tetrapeptide crosslinked tetrapeptide (A2pm->D-ala), one uncrosslinked tetrapaptide) (middle of chain); two disacharide linked murein units, pentapeptide crosslinked tetrapeptide (A2pm->D-ala) (middle of chain); 1,2-Diacyl-sn-glycerol didodecanoyl.

Boundary reactions, cytosol, leaves the system: Dihydrofolate; Folate; 2-Oxo-3-hydroxyisovalerate; L-Rhamnose; L-Rhamnulose; cis-2-Methylaconitate; (S)-3-Hydroxytetradecanoyl-CoA; met-L-ala-L; 2-Octaprenyl-6-hydroxyphenol; Acetol; XDP; L-Glutamate5-semialdehyde; Acrylate; Acrylamide; Cyanate; Carbamate; GppppG; 5-Hydroxyisourate; 5-Hydroxy-2-oxo-4-ureido-2,5-dihydro-1H-imidazole-5-carboxylate; Tartrate; Palmitoyl-ACP; Geranyldiphosphate; Vitamin B12; Undecaprenyl-diphospho-N-acetylmuramoyl-(N-acetylglucosamine)-L-alanyl-D-glutaminyl-meso-2,6-diaminopimeloyl-D-alanyl-D-alanine; Citrate; phosphatidylethanolamine dioctadec-11-enoyl; UDP-N-acetylmuramoyl-L-alanyl-D-glutamyl-6-carboxy-L-lysyl-D-alanyl- D-alanine; beta-D-Glucose; Peptidoglycan polymer (n-1 subunits); Bactoprenyl diphosphate; Peptidoglycan polymer (n subunits); 2-Acyl-sn-glycero-3-phosphoethanolamine hexadec-9-enoyl; Pantetheine; dITP; dIMP; dIDP; beta-Alanine; 3-Aminopropanal; (2E)-Hexenoyl-CoA; 4-Nitrophenyl phosphate; PNP; Diisoheptadecanoylphosphatidylethanolamine; (R)-3-hydroxy-cis-myristol-7-eoyl-[acyl-carrier protein]; trans-3-cis-7-myristoleoyl-[acyl-carrier protein]; Deoxyinosine; L-Rhamnulose 1-phosphate; Acetamide; Pimeloyl-CoA; Decanoate; tetrahydrodipicolinate; N-Succinyl-L-2-amino-6-oxopimelate; 2-Acetamido-5-oxopentanoate; Indole-3-acetamide; Indoleacetate; Propanal; Optal; Phosphatidylglycerol dioctadec-11-enoyl; Myristoyllipoteichoic acid (n=24), linked, unsubstituted; Myristoyllipoteichoic acid (n=24), linked, N-acetyl-D-glucosamine; Protein dithiol; Protein disulfide; Cystathionine; Allophanate; Diisopentadecanoylphosphatidylglycerol; 2-Aceto-2-hydroxybutanoate; 1-Acyl-sn-glycero-3-phosphoglycerol octadec-11-enoyl; L-Lyxulose; L-Lyxose; Glucuronate; 1,2-Diisotetradecanoyl-sn-glycerol; N-Formylkynurenine; Protoporphyrin; 3-Oxotetradecanoyl-CoA; ALCTT; (R)-S-Lactoylglutathione; 5-Amino-6--5-phosphoribitylaminouracil; 3-oxoadipate-enol-lactone; gly-asn-L; Isotetradecanoyllipoteichoic acid (n=24), linked, unsubstituted; Isotetradecanoyllipoteichoic acid (n=24), linked, N-acetyl-D-glucosamine; Ornithine; 2-Acyl-sn-glycero-3-phosphoglycerol hexadec-9-enoyl; Octadecenoyl-CoA; Pretyrosine; 1,2-Diacyl-sn-glycerol ditetradecanoyl; THF-L-glutamate; Maltoheptaose; N-Succinyl-L-2,6-diaminopimelate; 2-Octaprenyl-6-methoxyphenol; 1,2-Diacyl-sn-glycerol dihexadec-9-enoyl; Manninotriose; 3-Ketoglutaryl-ACP-methyl-ester; 3-Hydroxyglutaryl-ACP-methyl-ester; alpha-L-Rhamnose; beta-L-Rhamnose; (2R,5Z)-4-methyl-5-[2-(phosphonatooxy)ethylidene]-2,5-dihydro-1,3-thiazole-2-carboxylate; O-[S-(6-methoxycarbonylhexanoyl)pantetheine-4'-phosphoryl]-L-serine(1-) residue; Methanol; 7-Hydroxy-7-oxoheptanoyl-[acyl-carrier protein]; 8-amino-2,12,12-trihydroxy-4,4a,5a,6,9,10,11,11a,12,12a-decahydro-[1,3,2]dioxaphosphinino[4',5':5,6]pyrano[3,2-g]pteridine 2-oxide; Thiocarboxylated-MPT-synthases; Molybdopterin; C-terminal Gly-Gly residue; MPT-Synthases [c0]; Carboxyadenylated-MPT-synthases; A(H2); an oxidized electron carrier; (8S)-3',8-cyclo-7,8-dihydroguanosine 5'-triphosphate; Enoylpimeloyl-ACP-methyl-esters; (2S,4S)-4-Hydroxy-2,3,4,5-tetrahydrodipicolinate; 3-hydroxypimeloyl-ACP-methyl-esters; Molybdate; 5'-O-{[({[(5aR,8R,9aR)-2-amino-4-oxo-6-sulfanyl-7-sulfido-3,5,5a,8,9a,10-hexahydro-4H-pyrano[3,2-g]pteridin-8-yl]methoxy}phosphinato)oxy]phosphinato}adenosine; Mo-molybdopterin; Iminoglycine; C-terminal Gly-NH-CH(2)-C(O)SH residue; Enoylglutaryl-ACP-methyl-esters; Glutaryl-ACP-methyl-esters; Reduced-Flavoproteins; Cbi(II); Oxidized-Flavoproteins; bis(molybdenum cofactor); bis(guanylyl molybdopterin) cofactor; 4-O-Phospho-alpha-Kdo-(2->6)-lipid IVA; (2S)-2-amino-5-[(3-aminopropyl)amino]pentanoate; Spermidine; cis-3-Decenoyl-[acyl-carrier protein]; MCD; Malonyl-acp-methyl-ester; 2,5-diamino-6-ribitylamino-4(3H)-pyrimidinone 5'-phosphate; CO; FMNH2; DMAP; 3,3,4,5-tetramethyl-7-[(2S,3S,4R)-2,3,4-trihydroxy-5-(phosphonatooxy)pentyl]-2,3-dihydro-1H,7H-naphtho[1,8-fg]pteridine-9,11(8H,10H)-dione; 3-Ketopimeloyl-ACP-methyl-esters; Allysine; Adenylated-ThiS-Proteins; (S)-(+)-allantoin; MGD; 2-(2-Carboxy-4-methylthiazol-5-yl)ethyl phosphate; Cytochrome-C-red; Cytochrome-C-ox; Hydracrylic acid; Base Q; 7-Cyano-7-deazaguanine; (2Z)-3-(carbamoylamino)prop-2-enoate; (2Z)-3-aminoprop-2-enoate; (2Z)-3-(carbamoylamino)prop-2-eneperoxoic acid; (2Z)-3-aminoprop-2-eneperoxoic acid; (2R)-2-azaniumyl-4-{[(2R)-2-azaniumyl-2-carboxylatoethyl]sulfanyl}butanoate.

Boundary reactions, cytosol, leaves the system: 2-Octaprenyl-6-methoxy-1,4-benzoquinone; 2-Dehydro-3-deoxy-D-galactonate 6-phosphate; galacturonate; Oxidized-flavodoxins; Reduced-flavodoxins; Gcv-H; N(6)-octanoyl-L-lysine residue; (R)-Allantoin; 2-Oxo-6-aminocaproate; delta1-Piperideine-2-carboxylate; L-2-Amino-6-oxopimelate; Mg; 2-Amino-3-carboxymuconate semialdehyde; Formaldehyde; 5-Aminopentanoate; DNA; Protein; mRNA; Cl-; Co2+; Stearoylcardiolipin (B. subtilis); core oligosaccharide lipid A; Dimethylbenzimidazole; H+; ATP; ADP; H2O; Phosphate; 1,3-Propanediol; 3-Hydroxypropanal; Gulonate; 3-Dehydro-L-gulonate; D-arabino-6-Phospho-hex-3-ulose; 5-Aminopentanamide; 3-Sulfinoalanine; 3-Sulfinopyruvate; D-Aspartate; (E)-Cinnamate; D-methylmalonyl-CoA; Allantoate; Ureidoglycine; L-Fuculose; L-Fuculose1-phosphate; Salicylaldehyde; SALC; 6-O-phosphonato-beta-D-fructofuranose; 1,2-Dihydroxycyclohexa-3,5-diene-1-carboxylate; GLCN; D-Xylonolactone; Ribose 1-phosphate; cis-1,2-dihydroxybenzoate; alpha-D-Ribose 5-phosphate; L-Pipecolate; delta1-Piperideine-6-L-carboxylate; Glutaconyl-1-CoA; Thymine; deoxyribose-1-phosphate; L-Iditol; L-Sorbose; Dulcose; Ureidoglycolate; 4-Hydroxybutanoate; 4-Hydroxybutyryl-CoA; N-formyl-L-glutamate; Butanoylphosphate; N-Formyl-L-glutamate; GLUM; 4-Hydroxyphenylacetaldehyde; Benzaldehyde; PLCT; 2-Hydroxyglutarate; 2-Hydroxyglutaryl-CoA; deoxyribose 1-phosphate; (2S)-2-hydroxy-2-methyl-3-oxobutanoate; (1S,2S)-2-hydroxy-1-methylpropane-1,2,3-tricarboxylate; D-Citramalate; Citraconate; 2-Amino-acetoacetate; [Pyruvate kinase] phosphate; [Pyruvate kinase]; (1E)-1-methylprop-1-ene-1,2,3-tricarboxylate; alpha-D-Galactose; 5-Oxopentanoate; Glutarate; L-2-Aminoadipate; 2-Oxoadipate; Muconolactone; 1-O-phosphonato-D-mannitol; D-Mannitol; cis,cis-Muconate; gamma-glutamyl-putrescine; gamma-glutamyl-gamma-butyraldehyde; Dimethylglycine; Sarcosine; alpha,omega-Diamine; omega-Aminoaldehyde; 5-Formiminotetrahydrofolate; (4S,5S)-4,5-Dihydroxy-2,6-dioxohexanoate; Butanal; DKDI; 5-Deoxy glucuronic acid; D-Lysine; gamma-L-Glutamylputrescine; L-Rhamnonate; 2-Dehydro-3-deoxy-L-rhamnonate; 3'-AMP; (+/-)-trans-Acenaphthene-1,2-diol; Acenaphthoquinone; Cadaverine; Hydrouracil; D-Xylono-1,4-lactone; (2R,3S,4R)-2,3,4,5-tetrahydroxypentanoate; L-Rhamnofuranose; L-Rhamno-1,4-lactone; D-Galactono-1,4-lactone; Lactose-6-phosphate; 6-Phospho-D-galactose; 2,5-Dioxopentanoate; cis-1,2-Dihydronaphthalene-1,2-diol; 1,2-Naphthalenediol; 2-Dehydro-3-deoxy-D-galactonate; 3-Ureidopropanoate; Naphthalene; [Isocitrate dehydrogenase (NADP+)]; [Isocitrate dehydrogenase (NADP+)] phosphate.

Boundary reactions, extracellular, leaves the system: H+; Fumarate; Succinate; Pb; PPi; L-Proline; Na+; Cd2+; Cbl; Inosine; L-Glutamate; Cytidine; Ca2+; Cu2+; Thymidine; (R)-3-Hydroxybutanoate; NH3; Ni2+; K+; Glycerol; Phosphate; Deoxyadenosine; Uridine; Palmitate; D-Glucose; Deoxycytidine; Carnitine; Xylose; L-Aspartate; L-Alanine; XAN; Allantoin; Heme; D-Alanine; Galactose; Cytosine; Glycine; Thiamin; Acetoacetate; Butyrate; L-Lactate; Zn2+; Sulfate; BET; Myristic acid; Mn2+; Guanosine; Hg2+; Vitamin B12; Choline; Uracil; ocdca; Adenine; Calomide; H2O; Mg; fe3; O2; Methanol; CO2; Enterobactin; Fe-enterochlin.